One subsystem of MegaModel for ASV00125;seqs=240088;samples=1074 from 3 members (ModelSEED/MicrobiomeNotebooks), a genome-scale metabolic model of an organism or community that the file does not name: 20 reactions and 25 genes.
The model file names no subsystems; reactions are grouped by the subsystem or pathway that their identifiers have in BiGG, VMH, KEGG or MetaCyc, so a group may be only a fragment of its pathway.

reaction | equation | compartment | EC | gene rule | PMID
6-phospho-beta-glucosidase | Salicin 6-phosphate + H2O -> 2-(Hydroxymethyl)phenol + D-Glucose 6-phosphate | cytosol | 3.2.1.86 | - | -
Glucose-6-Phosphate Isomerase | D-Glucose 6-phosphate <-> D-Fructose 6-phosphate | cytosol | 5.3.1.9 | ASJ35_RS10970 | -
beta-D-Glucose 6-phosphate ketol-isomerase | beta-D-glucose 6-phosphate <-> D-Fructose 6-phosphate | cytosol | 5.3.1.9 | ASJ35_RS10970 | -
Phosphofructokinase | ATP + D-Fructose 6-phosphate -> ADP + D-Fructose 1,6-bisphosphate + H+ | cytosol | 2.7.1.11 | ASJ35_RS08815 or ASJ35_RS12230 or ASJ35_RS13775 | -
Fructose-Bisphosphate Aldolase | D-Fructose 1,6-bisphosphate <-> Dihydroxyacetone phosphate + Glyceraldehyde 3-phosphate | cytosol | 4.1.2.13 | ASJ35_RS14375 or ASJ35_RS13410 or ASJ35_RS03110 | -
Triose-Phosphate Isomerase | Dihydroxyacetone phosphate <-> Glyceraldehyde 3-phosphate | cytosol | 5.3.1.1 | ASJ35_RS08315 | -
Glyceraldehyde-3-Phosphate Dehydrogenase | Glyceraldehyde 3-phosphate + NAD+ + phosphate <-> 3-Phospho-D-glyceroyl phosphate + H+ + NADH | cytosol | 1.2.1.12, 1.2.1.59 | ASJ35_RS04060 | -
Phosphoglycerate Kinase | 3-Phospho-D-glycerate + ATP <-> 3-Phospho-D-glyceroyl phosphate + ADP | cytosol | 2.7.2.3 | ASJ35_RS08310 | -
Fructose-Bisphosphatase | D-Fructose 1,6-bisphosphate + H2O -> D-Fructose 6-phosphate + phosphate | cytosol | 3.1.3.11 | ASJ35_RS07150 | -
Enolase | D-Glycerate 2-phosphate <-> H2O + Phosphoenolpyruvate | cytosol | 4.2.1.11 | ASJ35_RS13645 | -
Pyruvate Kinase | ADP + H+ + Phosphoenolpyruvate -> ATP + Pyruvate | cytosol | 2.7.1.40 | ASJ35_RS01145 | -
L-Lactate Dehydrogenase | L-lactate + NAD+ <-> H+ + NADH + Pyruvate | cytosol | 1.1.1.27 | ASJ35_RS09555 or ASJ35_RS16045 | -
aldose 1-epimerase (glucose), reversible | beta D-glucose <-> D-glucose | cytosol | 5.1.3.3 | ASJ35_RS08340 | -
Hexokinase (D-Glucose:ATP) | ATP + D-glucose -> ADP + D-Glucose 6-phosphate + H+ | cytosol | 2.7.1.1, 2.7.1.2 | ASJ35_RS06525 or ASJ35_RS13750 | -
glycogen synthase (ADPGlc) | ADP alpha-D-glucoside(2-) -> ADP + Glycogen + H+ | cytosol | 2.4.1.21 | ASJ35_RS12530 | -
glycogen phosphorylase | Glycogen + phosphate -> D-Glucose 1-phosphate | cytosol | - | ASJ35_RS05105 or ASJ35_RS08270 | -
glucose-1-phosphate adenylyltransferase | ATP + D-Glucose 1-phosphate + H+ -> ADP alpha-D-glucoside(2-) + Diphosphate | cytosol | 2.7.7.27 | ASJ35_RS12525 and ASJ35_RS12520 | -
ATPD-glucose 6-phosphotransferase | ATP + beta D-glucose -> ADP + beta-D-glucose 6-phosphate + H+ | cytosol | 2.7.1.1 | ASJ35_RS13750 or ASJ35_RS06525 | -
Phosphoenolpyruvate Carboxykinase (GTP) | GTP + Oxaloacetate -> CO2 + GDP + Phosphoenolpyruvate | cytosol | 4.1.1.32 | ASJ35_RS11655 | -
Phosphoglycerate Mutase | D-Glycerate 2-phosphate <-> 3-Phospho-D-glycerate | cytosol | 5.4.2.1, 5.4.2.11, 5.4.2.12 | ASJ35_RS08320 | -

Genes: ASJ35_RS13645, ASJ35_RS14375, ASJ35_RS13410, ASJ35_RS03110, ASJ35_RS07150, ASJ35_RS10970, ASJ35_RS08340, ASJ35_RS04060, ASJ35_RS05105, ASJ35_RS08270, ASJ35_RS12530, ASJ35_RS12525, ASJ35_RS12520, ASJ35_RS06525, ASJ35_RS13750, ASJ35_RS09555, ASJ35_RS16045, ASJ35_RS11655, ASJ35_RS08815, ASJ35_RS12230, ASJ35_RS13775, ASJ35_RS08310, ASJ35_RS08320, ASJ35_RS01145, ASJ35_RS08315

Subsystem: Glycolysis / Gluconeogenesis